A KEGG organism pathway
Organism: Bdellovibrio sp. KM01 (Prokaryotes > Bacteria > Bdellovibrionota > Bdellovibrio)
The steps and any description are KEGG's general ones. This genome's genes are matched to them by orthology.

Interactions and regulation (reference wiring, genes placed by orthology)
- Key: -> activation, -| inhibition, => induced expression, =| repressed expression, --- binding, -+- dissociation, ..> indirect effect, -/- lost interaction, ... state change.
- HW988_02645 [cheA]/HW988_11855 [cheA]/HW988_17030 [cheA] -> HW988_02790 [cheY] group (HW988_02790 [cheY], HW988_10535 [cheY], HW988_11865 [cheY], HW988_00595 [cheY]); HW988_17020 [cheB]/HW988_02655 [cheB] (phosphorylation)
- HW988_17020 [cheB]/HW988_02655 [cheB] -> HW988_04705 [mcp] group (HW988_04705 [mcp], HW988_05515 [mcp], HW988_12855 [mcp], HW988_13885 [mcp], HW988_14725 [tsr]) (demethylation, inhibition)
- HW988_04705 [mcp] group -> the complex of HW988_17035 [cheW]/HW988_02650 [cheW]/HW988_04715 [cheW] + HW988_02645 [cheA]/HW988_11855 [cheA]/HW988_17030 [cheA]
- HW988_02790 [cheY] group ..> the complex of fliN + fliM + fliG/HW988_15360 [fliG]
- the complex of fliN + fliM + fliG/HW988_15360 [fliG] ..> the complex of motA group (motA, HW988_00775 [motA], HW988_12380 [motA], HW988_15390 [motA]) + HW988_06710 [motB] group (HW988_06710 [motB], HW988_00780 [motB], HW988_03060 [motB], HW988_12385 [motB], HW988_15385 [motB])
- HW988_04830 [cheR]/HW988_04710 [cheR]/HW988_17025 [cheR] -> HW988_04705 [mcp] group (methylation, inhibition)
- HW988_10540 [cheX] -| HW988_02790 [cheY] group (dephosphorylation)
- fliN -| HW988_02790 [cheY] group (dephosphorylation)
- D-Ribose -> HW988_05420 [rbsB]/HW988_09350 [rbsB]/HW988_04445 [rbsB]
- Serine -> HW988_14725 [tsr]
- HW988_14725 [tsr] -> the complex of HW988_17035 [cheW]/HW988_02650 [cheW]/HW988_04715 [cheW] + HW988_02645 [cheA]/HW988_11855 [cheA]/HW988_17030 [cheA]

Genes
- HW988_04705: PAS domain-containing protein [K03406]
- HW988_05515: DUF3365 domain-containing protein [K03406]
- HW988_12855: cache domain-containing protein [K03406]
- HW988_13885: methyl-accepting chemotaxis protein [K03406]
- HW988_14725: hypothetical protein [K05874]
- HW988_05420: substrate-binding domain-containing protein [K10439]
- HW988_09350: substrate-binding domain-containing protein [K10439]
- HW988_04445: substrate-binding domain-containing protein [K10439]
- HW988_02645: chemotaxis protein CheW [K03407; EC 2.7.13.3]
- HW988_11855: PAS domain-containing protein [K03407; EC 2.7.13.3]
- HW988_17030: chemotaxis protein CheA [K03407; EC 2.7.13.3]
- HW988_17035: purine-binding chemotaxis protein CheW [K03408]
- HW988_02650: chemotaxis protein CheW [K03408]
- HW988_04715: chemotaxis protein CheW [K03408]
- HW988_02790: response regulator [K03413]
- HW988_10535: response regulator [K03413]
- HW988_11865: response regulator [K03413]
- HW988_00595: response regulator [K03413]
- HW988_10540: chemotaxis protein CheX [K03409]
- HW988_17020: chemotaxis response regulator protein-glutamate methylesterase [K03412; EC 3.1.1.61, 3.5.1.44]
- HW988_02655: response regulator [K03412; EC 3.1.1.61, 3.5.1.44]
- HW988_04830: protein-glutamate O-methyltransferase CheR [K00575; EC 2.1.1.80]
- HW988_04710: protein-glutamate O-methyltransferase CheR [K00575; EC 2.1.1.80]
- HW988_17025: protein-glutamate O-methyltransferase CheR [K00575; EC 2.1.1.80]
- fliG (HW988_16760): flagellar motor switch protein FliG [K02410]
- HW988_15360: hypothetical protein [K02410]
- fliM (HW988_16475): flagellar motor switch protein FliM [K02416]
- fliN (HW988_16470): flagellar motor switch protein FliN [K02417]
- HW988_00775: flagellar motor protein [K02556]
- motA (HW988_03055): flagellar motor stator protein MotA [K02556]
- HW988_12380: MotA/TolQ/ExbB proton channel family protein [K02556]
- HW988_15390: MotA/TolQ/ExbB proton channel family protein [K02556]
- HW988_06710: OmpA family protein [K02557]
- HW988_00780: OmpA family protein [K02557]
- HW988_03060: chemotaxis protein MotB [K02557]
- HW988_12385: flagellar motor protein MotB [K02557]
- HW988_15385: OmpA family protein [K02557]

The pathway described above: Bacterial chemotaxis - Bdellovibrio sp. KM01
KEGG pathway bdk02030
Class: Cellular Processes > Cell motility

Chemotaxis is the process by which cells sense chemical gradients in their environment and then move towards more favorable conditions. In chemotaxis, events at the receptors control autophosphorylation of the CheA histidine kinase, and the phosphohistidine is the substrate for the response regulator CheY, which catalyzes the transfer of the phosphoryl group to a conserved aspartate. The resulting CheY-P can interact with the switch mechanism in the motor. This interaction causes a change in behavior, such as in direction or speed of rotation of flagella.
